One subsystem of AGORA2 Cutibacterium acnes HL045PA1, a genome-scale metabolic model of Cutibacterium acnes HL045PA1, version 2.01: 3 reactions and 4 genes.

reaction | equation | compartment | EC | gene rule | PMID
(R)-reticuline:NADP+ oxidoreductase | 1,2-Dehydroreticulinium + NADPH ⇌ NADP+ + (R)-Reticuline | cytosol | - | WP_002520418.1 or WP_002516174.1 | -
S-Adenosyl-L-methionine:unsaturated-phospholipid methyltransferase | S-Adenosyl-L-methionine + Phospholipid olefinic fatty acid ⇌ S-Adenosyl-L-homocysteine + H+ + Phospholipid methylene fatty acid | cytosol | - | HMPREF9566_RS06310 | -
S-adenosyl-L-methionine:myricetin O-methyltransferase | S-Adenosyl-L-methionine + Myricetin ⇌ S-Adenosyl-L-homocysteine + H+ + 3-O-Methylmyricetin | cytosol | - | WP_002515421.1 | -

Genes: WP_002520418.1, WP_002516174.1, HMPREF9566_RS06310, WP_002515421.1

Subsystem: Isoquinoline alkaloid biosynthesis